glycaerobicNH4 (SBRG/MetPath): Methionine Metabolism
Organism: Escherichia coli str. K-12 substr. MG1655
15 reactions and 15 genes.

1. Homoserine O-succinyltransferase (HSST), EC 2.3.1.46
   L-Homoserine + Succinyl-CoA -> CoA + O-Succinyl-L-homoserine  (cytosol)
   Genes: metA

2. O-succinylhomoserine lyase (L-cysteine) (SHSL1), EC 2.5.1.48
   L-Cysteine + O-Succinyl-L-homoserine -> L-Cystathionine + H+ + Succinate  (cytosol)
   Genes: metB

3. Cystathionine b-lyase (CYSTL), EC 4.4.1.8
   L-Cystathionine + H2O -> L-Homocysteine + Ammonium + Pyruvate  (cytosol)
   Genes: malY or metC

4. Homocysteine S-methyltransferase (HCYSMT), EC 2.1.1, 2.1.1.10
   S-Adenosyl-L-methionine + L-Homocysteine -> S-Adenosyl-L-homocysteine + H+ + L-Methionine  (cytosol)
   Genes: mmuM

5. S-adenosylhomocysteine nucleosidase (AHCYSNS), EC 3.2.2.9
   S-Adenosyl-L-homocysteine + H2O -> Adenine + S-Ribosyl-L-homocysteine  (cytosol)
   Genes: mtn

6. S-ribosylhomocysteine cleavage enzyme (RHCCE), EC 4.4.1.21
   S-Ribosyl-L-homocysteine -> 4,5-dihydroxy-2,3-pentanedione + L-Homocysteine  (cytosol)
   Genes: luxS

7. 4,5-dihydroxy-2,3-pentanedione cyclization (spontaneous) (DHPTDCs2)
   4,5-dihydroxy-2,3-pentanedione -> (2R,4S)-2-methyl-2,4-dihydroxydihydrofuran-3-one  (cytosol)
   Genes: none (spontaneous)

8. (2R,4S)-2-methyl-2,3,3,4-tetrahydroxytetrahydrofuran synthesis (spontaneous) (MTHTHFSs)
   H2O + (2R,4S)-2-methyl-2,4-dihydroxydihydrofuran-3-one -> (2R,4S)-2-methyl-2,3,3,4-tetrahydroxytetrahydrofuran  (cytosol)
   Genes: none (spontaneous)

9. Homocysteine Methyltransferase (HCYSMT2), EC 2.1.1.10
   L-Homocysteine + S-Methyl-L-methionine -> H+ + 2 L-Methionine  (cytosol)
   Genes: mmuM

10. Methionine adenosyltransferase (METAT), EC 2.5.1.6
   ATP + H2O + L-Methionine -> S-Adenosyl-L-methionine + Phosphate + Diphosphate  (cytosol)
   Genes: metK

11. Methionine oxidation (spontaneous) (METOX1s)
   Hydrogen peroxide + L-Methionine -> H2O + L-Methionine Sulfoxide  (cytosol)
   Genes: none (spontaneous)

12. L-methionine-S-oxide reductase (METSOXR1), EC 1.8.4.13, 1.8.4.14
   L-Methionine Sulfoxide + Reduced thioredoxin -> H2O + L-Methionine + Oxidized thioredoxin  (cytosol)
   Genes: (msrA and trxC) or (msrA and trxA) or (bisC and trxC) or (bisC and trxA)

13. Methionine oxidation 2 (spontaneous) (METOX2s)
   Hydrogen peroxide + L-Methionine -> H2O + L-methionine-R-sulfoxide  (cytosol)
   Genes: none (spontaneous)

14. L-methionine-R-sulfoxide reductase (METSOXR2), EC 1.8.4.14
   L-methionine-R-sulfoxide + Reduced thioredoxin -> H2O + L-Methionine + Oxidized thioredoxin  (cytosol)
   Genes: (msrB and trxC) or (msrB and trxA)

15. Methionine synthase (METS), EC 2.1.1.13
   5-Methyltetrahydrofolate + L-Homocysteine -> H+ + L-Methionine + 5,6,7,8-Tetrahydrofolate  (cytosol)
   Genes: metH or metE

Genes: mtn, malY, metC, mmuM, metA, metK, metH, metE, msrA, trxC, trxA, bisC, msrB, luxS, metB